One subsystem of Shewanella_sp_S8_bc8_testmultiplegenomes (TheMEMOLab/SalmonMicrobialGenomeAtlas_SMGA), a genome-scale metabolic model of Shewanella sp. S8: 21 reactions and 20 genes.

reaction | equation | compartment | EC | gene rule | PMID
Deoxyribokinase | ATP + 2-deoxy-D-ribose -> 2-deoxy-D-ribose 5-phosphate(2-) + ADP + H+ | cytosol | 2.7.1.15 | Shewanella_sp._S8_bc8__testmultiplegenomes.RAST.CDS.3129 or Shewanella_sp._S8_bc8__testmultiplegenomes.RAST.CDS.3126 or Shewanella_sp._S8_bc8__testmultiplegenomes.RAST.CDS.1674 | -
2-Deoxy-D-ribose-5-phosphate acetaldehyde-lyase | 2-deoxy-D-ribose 5-phosphate(2-) <-> Acetaldehyde + Glyceraldehyde 3-phosphate | cytosol | - | Shewanella_sp._S8_bc8__testmultiplegenomes.RAST.CDS.2025 | -
2-dehydro-3-deoxy-D-gluconate-6-phosphate | 2-Dehydro-3-deoxy-D-gluconate 6-phosphate <-> Glyceraldehyde 3-phosphate + Pyruvate | cytosol | - | Shewanella_sp._S8_bc8__testmultiplegenomes.RAST.CDS.3240 | -
Transaldolase | Glyceraldehyde 3-phosphate + Sedoheptulose 7-phosphate <-> D-Erythrose 4-phosphate + D-Fructose 6-phosphate | cytosol | 2.2.1.2 | Shewanella_sp._S8_bc8__testmultiplegenomes.RAST.CDS.4216 | -
Sedoheptulose 1,7-bisphosphate D-glyceraldehyde-3-phosphate-lyase | Sedoheptulose 1,7-bisphosphate <-> Dihydroxyacetone phosphate + D-Erythrose 4-phosphate | cytosol | 4.1.2, 4.1.2.13 | Shewanella_sp._S8_bc8__testmultiplegenomes.RAST.CDS.4449 | -
Transketolase | D-Erythrose 4-phosphate + D-xylulose 5-phosphate(2-) <-> D-Fructose 6-phosphate + Glyceraldehyde 3-phosphate | cytosol | 2.2.1.1 | Shewanella_sp._S8_bc8__testmultiplegenomes.RAST.CDS.4453 | -
Transketolase | alpha-D-Ribose 5-phosphate + D-xylulose 5-phosphate(2-) <-> Glyceraldehyde 3-phosphate + Sedoheptulose 7-phosphate | cytosol | 2.2.1.1 | Shewanella_sp._S8_bc8__testmultiplegenomes.RAST.CDS.4453 | -
2-Deoxy-D-Ribose 1-Phosphate 1, 5-Phosphomutase Ec:5.4.2.7 | 2-Deoxy-D-ribose 1-phosphate <-> 2-deoxy-D-ribose 5-phosphate(2-) | cytosol | - | Shewanella_sp._S8_bc8__testmultiplegenomes.RAST.CDS.2027 | -
D-Glucono-1,5-lactone lactonohydrolase | Gluconolactone + H2O <-> D-gluconate + H+ | cytosol | - | Shewanella_sp._S8_bc8__testmultiplegenomes.RAST.CDS.3912 | -
gluconokinase | ATP + D-gluconate -> 6-Phospho-D-gluconate + ADP + H+ | cytosol | 2.7.1.12 | Shewanella_sp._S8_bc8__testmultiplegenomes.RAST.CDS.1192 | -
6-phosphogluconate dehydratase | 6-Phospho-D-gluconate -> 2-Dehydro-3-deoxy-D-gluconate 6-phosphate + H2O | cytosol | 4.2.1.12 | Shewanella_sp._S8_bc8__testmultiplegenomes.RAST.CDS.3241 | -
Phosphogluconate Dehydrogenase | 6-Phospho-D-gluconate + NADP+ -> CO2 + NADPH + D-ribulose 5-phosphate(2-) | cytosol | 1.1.1.351, 1.1.1.44 | Shewanella_sp._S8_bc8__testmultiplegenomes.RAST.CDS.2454 or Shewanella_sp._S8_bc8__testmultiplegenomes.RAST.CDS.2454 | -
Ribulose 5-Phosphate 3-Epimerase | D-ribulose 5-phosphate(2-) <-> D-xylulose 5-phosphate(2-) | cytosol | 5.1.3.1 | Shewanella_sp._S8_bc8__testmultiplegenomes.RAST.CDS.1171 | -
D-Xylulose 5-phosphate D-glyceraldehyde-3-phosphate-lyase | phosphate + D-xylulose 5-phosphate(2-) -> Acetyl phosphate + Glyceraldehyde 3-phosphate + H2O | cytosol | - | Shewanella_sp._S8_bc8__testmultiplegenomes.RAST.CDS.4214 | -
Ribose-5-Phosphate Isomerase | alpha-D-Ribose 5-phosphate <-> D-ribulose 5-phosphate(2-) | cytosol | 5.3.1.6 | Shewanella_sp._S8_bc8__testmultiplegenomes.RAST.CDS.1889 | -
phosphogluconate dehydrogenase, NAD-dependent | 6-Phospho-D-gluconate + NAD+ -> CO2 + NADH + D-ribulose 5-phosphate(2-) | cytosol | - | Shewanella_sp._S8_bc8__testmultiplegenomes.RAST.CDS.2454 | -
Glucose 6-Phosphate Dehydrogenase | D-Glucose 6-phosphate + NADP+ <-> 6-phospho-D-glucono-1,5-lactone + H+ + NADPH | cytosol | 1.1.1.363, 1.1.1.49 | Shewanella_sp._S8_bc8__testmultiplegenomes.RAST.CDS.3243 | -
6-Phosphogluconolactonase | 6-phospho-D-glucono-1,5-lactone + H2O -> 6-Phospho-D-gluconate + H+ | cytosol | 3.1.1.31 | Shewanella_sp._S8_bc8__testmultiplegenomes.RAST.CDS.3242 | -
Phosphopentomutase | alpha-D-Ribose 1-phosphate <-> alpha-D-Ribose 5-phosphate | cytosol | 5.4.2, 5.4.2.2, 5.4.2.7 | Shewanella_sp._S8_bc8__testmultiplegenomes.RAST.CDS.2027 | -
Phosphoribosylpyrophosphate Synthetase | ATP + alpha-D-Ribose 5-phosphate <-> AMP + H+ + 5-Phospho-alpha-D-ribose 1-diphosphate | cytosol | 2.7.6.1 | Shewanella_sp._S8_bc8__testmultiplegenomes.RAST.CDS.1702 or Shewanella_sp._S8_bc8__testmultiplegenomes.RAST.CDS.2669 | -
Ribokinase | ATP + D-ribose -> ADP + H+ + alpha-D-Ribose 5-phosphate | cytosol | 2.7.1.15 | Shewanella_sp._S8_bc8__testmultiplegenomes.RAST.CDS.3129 or Shewanella_sp._S8_bc8__testmultiplegenomes.RAST.CDS.3126 or Shewanella_sp._S8_bc8__testmultiplegenomes.RAST.CDS.1674 | -

Subsystem: Pentose phosphate pathway